One subsystem of Milne2011 - Genome-scale metabolic network of Clostridium beijerinckii (iCB925) (PhysiCelldFBA/PhysiCelldFBA), a genome-scale metabolic model of an organism or community that the file does not name: 8 reactions and 12 genes.
The model file names no subsystems; reactions are grouped by the subsystem or pathway that their identifiers have in BiGG, VMH, KEGG or MetaCyc, so a group may be only a fragment of its pathway.

reaction | equation | compartment | EC | gene rule | PMID
Cystathionine b-lyase | hcys-L + nh4 + pyr <=> cyst-L + h2o | cytoplasm | 4.4.1.8 | Cbei_0240 or Cbei_0629 | -
Cystathionine g lyase | cyst-L + h2o => 2obut + cys-L + nh4 | cytoplasm | 4.4.1.1 | Cbei_0629 | -
O-succinylhomoserine lyase (L-cysteine) | cys-L + suchms => cyst-L + h + succ | cytoplasm | 2.5.1.48 | Cbei_0629 or Cbei_0240 or Cbei_0238 | -
Cystathionine beta synthase | hcys-L + ser-L => cyst-L + h2o | cytoplasm | 4.2.1.22 | Cbei_0630 | -
Homoserine O-succinyltransferase | hom-L + succoa => coa + suchms | cytoplasm | 2.3.1.46 | Cbei_1279 | -
Methionine synthase | 5mthf + hcys-L => h + met-L + thf | cytoplasm | 2.1.1.13 | Cbei_3100 or Cbei_1401 or Cbei_1402 | -
Methionine adenosyltransferase | atp + h2o + met-L => amet + pi + ppi | cytoplasm | 2.5.1.6 | Cbei_0428 or Cbei_4050 | -
Homocysteine S-methyltransferase | amet + hcys-L => ahcys + h + met-L | cytoplasm | 2.1.1, 2.1.1.10 | Cbei_2691 or Cbei_1828 or Cbei_1402 | -

Subsystem: Methionine Metabolism